One subsystem of Pseudomonas_aeruginosa_S86968_SEED_model (liaochen1988/Source_code_for_Pseudomonas_Metabolomics_Paper), a genome-scale metabolic model of Pseudomonas aeruginosa: 5 reactions and 7 genes.
The model file names no subsystems; reactions are grouped by the subsystem or pathway that their identifiers have in BiGG, VMH, KEGG or MetaCyc, so a group may be only a fragment of its pathway.

1. ATP:acetate phosphotransferase, EC 2.7.2.1, 2.7.2.15
   ATP + Acetate <-> ADP + Acetylphosphate  (cytosol_0)
   Genes: fig|287.6631.peg.2356 or fig|287.6631.peg.4756

2. acetyl CoA phosphate acetyltransferase, EC 2.3.1.8
   Phosphate + Acetyl-CoA <-> CoA + Acetylphosphate  (cytosol_0)
   Genes: fig|287.6631.peg.4757

3. acetyl phosphate sulfite S acetyltransferase acyl phosphate hydrolysing 2 oxoethyl forming, EC 2.3.3.15
   Phosphate + Sulfoacetaldehyde <-> Sulfite + Acetylphosphate  (cytosol_0)
   Genes: fig|287.6631.peg.4793

4. L-arginine:taurine amidinotransferase, EC 2.1.4.1
   L-Arginine + Taurine <-> Ornithine + Taurocyamine  (cytosol_0)
   Genes: fig|287.6631.peg.2476

5. Taurine, 2-oxoglutarate:O2 oxidoreductase (sulfite-forming), EC 1.14.11.17
   O2 + 2-Oxoglutarate + Taurine -> CO2 + Succinate + Sulfite + Aminoacetaldehyde  (cytosol_0)
   Genes: fig|287.6631.peg.1110 or fig|287.6631.peg.3028

Genes: fig|287.6631.peg.2356, fig|287.6631.peg.4756, fig|287.6631.peg.2476, fig|287.6631.peg.4757, fig|287.6631.peg.4793, fig|287.6631.peg.1110, fig|287.6631.peg.3028

Subsystem: Taurine and hypotaurine metabolism